blankName (saracardoso/Metabolic_Models): Fatty acid oxidation (part 1 of 3)
Organism: Homo sapiens
455 reactions and 65 genes.

reaction | equation | compartment | EC | gene rule | PMID
Transport into the Mitochondria (Carnitine) | ocosatetraenoylcarnitine [cytosol] ⇌ ocosatetraenoylcarnitine [mitochondria] | several | - | SLC25A20 | -
Aldehyde Dehydrogenase (Pristanal, NAD) | H2O + NAD+ + 2(S)-pristanal → 2 H+ + NADH + pristanic acid | cytosol | - | ALDH3A2 | 11591435, 8528251
Fatty-Acid- Coenzyme A Ligase | ATP + CoA + pristanic acid → AMP + PPi + Pristanoyl Coenzyme A | cytosol | 6.2.1.3 | SLC27A2 | 11591435
Transport into the Mitochondria (Carnitine) | eicosanoylcarnitine [cytosol] ⇌ eicosanoylcarnitine [mitochondria] | several | - | SLC25A20 | -
C160 Transport into the Mitochondria | L-palmitoylcarnitine [cytosol] ⇌ L-palmitoylcarnitine [mitochondria] | several | - | SLC25A20 | 14598172
C161 Transport into the Mitochondria | palmitoleoyl-carnitine [cytosol] ⇌ palmitoleoyl-carnitine [mitochondria] | several | 2.3.1.21 | SLC25A20 | -
C180 Transport into the Mitochondria | stearoylcarnitine [cytosol] ⇌ stearoylcarnitine [mitochondria] | several | - | SLC25A20 | 14598172
Arachidonic Acid Transport into the Mitochondria | arachidonyl-carnitine [cytosol] ⇌ arachidonyl-carnitine [mitochondria] | several | - | SLC25A20 | 14598172
C226 Transport into the Mitochondria | docosahexaenoylcarnitine [cytosol] ⇌ docosahexaenoylcarnitine [mitochondria] | several | - | - | 14598172
Transport into the Mitochondria (Carnitine) | (7Z,10Z,13Z,16Z,19Z)-docosapentaenoylcarnitine [cytosol] ⇌ (7Z,10Z,13Z,16Z,19Z)-docosapentaenoylcarnitine [mitochondria] | several | - | SLC25A20 | -
Transport into the Mitochondria (Carnitine) | (4Z,7Z,10Z,13Z,16Z)-docosapentaenoylcarnitine [cytosol] ⇌ (4Z,7Z,10Z,13Z,16Z)-docosapentaenoylcarnitine [mitochondria] | several | 3.5.4.12 | SLC25A20 | -
Transport into the Mitochondria (Carnitine) | eicosatrienoylcarnitine [cytosol] ⇌ eicosatrienoylcarnitine [mitochondria] | several | - | SLC25A20 | -
Transport of 2, 6 Dimethylheptanoyl Carnitine, Mitochondrial | 2,6-dimethylheptanoyl-carnitine [cytosol] → 2,6-dimethylheptanoyl-carnitine [mitochondria] | several | 2.5.1.1 | - | - Closed in the default model.
4, 8 Dimethylnonanoyl Carnitine Transport, Mitochondrial | 4,8-dimethylnonanoylcarnitine [cytosol] → 4,8-dimethylnonanoylcarnitine [mitochondria] | several | 2.3.1.21 | - | 9299016, 9819701 Closed in the default model.
Transport of 8Z,11Z,14Z,17Z-Eicosatetraenoylcarnitine, Mitochondrial | (8Z,11Z,14Z,17Z)-eicosatetraenoylcarnitine [cytosol] ⇌ (8Z,11Z,14Z,17Z)-eicosatetraenoylcarnitine [mitochondria] | several | - | SLC25A20 | -
Fatty-Acid- Coenzyme A Ligase | ATP + CoA + elaidate ⇌ (2E)-octadecenoyl-CoA + AMP + PPi | cytosol | 6.2.1.3 | ACSL1 | 15292367
Carnitine O-Palmitoyltransferase | (2E)-octadecenoyl-CoA + L-carnitine → (9E)-octadecenoylcarnitine + CoA | cytosol | 2.3.1.21 | CPT1A or CPT1C or CPT1B | - Closed in the default model.
Transport of (9E)-Octadecenoylcarnitine, Mitochondrial | (9E)-octadecenoylcarnitine [cytosol] ⇌ (9E)-octadecenoylcarnitine [mitochondria] | several | 2.3.1.21 | SLC25A20 | -
Carnitine Transferase | (9E)-octadecenoylcarnitine + CoA ⇌ (2E)-octadecenoyl-CoA + L-carnitine | mitochondria | 2.6.1.1 | CPT2 | -
Beta Oxidation Fatty Acid | (2E)-octadecenoyl-CoA + 5 CoA + 4 FAD + 5 H2O + 5 NAD+ → 5 acetyl-CoA + 4 FADH2 + 5 H+ + 5 NADH + octanoyl-CoA | mitochondria | 4.2.1.74 | ACADM or ACADS | - Closed in the default model.
Acetyl Coenzyme A C-Acyltransferase | CoA + 3-Oxo-Cis-8-Tetradecenoyl Coenzyme A ⇌ acetyl-CoA + Cis-6-Dodecenoyl Coenzyme A | mitochondria | 2.3.1.16 | HADHA or HADHB or ACAA2 | 10407780, 7775433
Acyl Coenzyme A Oxidase | O2 + Cis-6-Dodecenoyl Coenzyme A → H2O2 + trans,cis-lauro-2,6-dienoyl-CoA | mitochondria | 1.3.3.6 | ACOX1 | 11356164, 7775433
Beta Oxidation of Med/Long Chain Fatty Acid | 3 CoA + 3 FAD + 3 H2O + 3 NAD+ + octanoyl-CoA → 4 acetyl-CoA + 3 FADH2 + 3 H+ + 3 NADH | mitochondria | 1.3.99.3 | ACADM or ACADS | 2565344, 3035565 Closed in the default model.
Trans-Oct-2-Enoyl Coenzyme A Reductase | NADP+ + octanoyl-CoA ⇌ (2E)-octenoyl-CoA + H+ + NADPH | mitochondria | 1.3.1.38 | PECR or MECR | 12654921
Acyl-CoA Oxidase | octanoyl-CoA + ubiquinone → (2E)-octenoyl-CoA + ubiquinol | mitochondria | 1.3.3.6 | ACOX3 or ACOX1 | 17603022, 1774065, 3597357, 6240978, 7876265 Closed in the default model.
Fatty Acid Beta Oxidation (C8->C6), Mitochondrial | CoA + FAD + H2O + NAD+ + octanoyl-CoA → acetyl-CoA + FADH2 + H+ + hexanoyl-CoA + NADH | mitochondria | - | ACADM and ECHS1 and HADH and ACAA2 | 20195903, 20490924, 17143551
Trans-Hex-2-Enoyl Coenzyme A Reductase | (2E)-hexenoyl-CoA + H+ + NADPH ⇌ hexanoyl-CoA + NADP+ | mitochondria | 1.3.1.38 | PECR or MECR | 12654921
Acyl-CoA Oxidase | hexanoyl-CoA + ubiquinone → (2E)-hexenoyl-CoA + ubiquinol | mitochondria | 1.3.3.6 | ACOX3 or ACOX1 | 17603022, 1774065, 3597357, 6240978, 7876265 Closed in the default model.
Fatty Acid Beta Oxidation (C6:1->C4:0), Mitochondrial | (2E)-hexenoyl-CoA + CoA + H2O + NAD+ → acetyl-CoA + butyryl-CoA + H+ + NADH | mitochondria | - | ECHS1 and HADH and ACAA2 | 20195903, 20490924, 17143551
Fatty Acid Beta Oxidation (C4->C2), Mitochondrial | butyryl-CoA + CoA + FAD + H2O + NAD+ → 2 acetyl-CoA + FADH2 + H+ + NADH | mitochondria | - | ACADS and ECHS1 and HADH and ACAA2 | 20195903, 20490924, 17143551
Fatty Acid Beta Oxidation (C6->C4), Mitochondrial | CoA + FAD + H2O + hexanoyl-CoA + NAD+ → acetyl-CoA + butyryl-CoA + FADH2 + H+ + NADH | mitochondria | - | ACADM and ECHS1 and HADH and ACAA2 | 20195903, 20490924, 17143551
Acyl-Coenzyme A Hydrolase, Mitochondrial | H2O + hexanoyl-CoA → CoA + H+ + Hexanoate (N-C6:0) | mitochondria | - | - | - Closed in the default model.
C161 Transport into the Mitochondria | CoA + hexadecenoylcarnitine(9) ⇌ (2E)-hexadecenoyl-CoA + L-carnitine | mitochondria | 2.3.1.21 | CPT2 | -
Beta Oxidation Fatty Acid | (2E)-hexadecenoyl-CoA + 4 CoA + 3 FAD + 4 H2O + 4 NAD+ → 4 acetyl-CoA + 3 FADH2 + 4 H+ + 4 NADH + octanoyl-CoA | mitochondria | 4.2.1.74 | ACADM or ACADS | - Closed in the default model.
Transport of Octadecenoyl Coenzyme A into Mitochondrial Matrix | CoA + octadecenoylcarnitine(5) ⇌ L-carnitine + oleoyl-CoA | mitochondria | 2.3.1.21 | CPT2 | 1528846, 1988962
Carnitine Transferase | CoA + Alpha-Linolenyl Carnitine ⇌ L-carnitine + linolenoyl-CoA | mitochondria | - | CPT2 | -
Carnitine Transferase | CoA + (9Z,12Z,15Z,18Z,21Z)-tetracosapentaenoylcarnitine ⇌ L-carnitine + (9Z,12Z,15Z,18Z,21Z)-tetracosapentaenoyl-CoA | mitochondria | - | CPT2 | -
Carnitine Transferase | CoA + (6Z,9Z,12Z,15Z,18Z)-tetracosapentaenoylcarnitine ⇌ L-carnitine + (6Z,9Z,12Z,15Z,18Z)-tetracosapentaenoyl-CoA | mitochondria | - | CPT2 | -
Carnitine Transferase | CoA + (9Z,12Z,15Z,18Z)-tetracosatetraenoylcarnitine ⇌ L-carnitine + (9Z,12Z,15Z,18Z)-tetracosatetraenoyl-CoA | mitochondria | 3.6.1.15 | CPT2 | -
Active Transport | L-carnitine [mitochondria] + propanoyl-CoA [cytosol] ⇌ L-carnitine [cytosol] + propanoyl-CoA [mitochondria] | several | - | - | 12133002, 4475632, 5810070
Carnitine O-Palmitoyltransferase | L-carnitine + (2E)-hexadecenoyl-CoA ⇌ CoA + hexadecenoylcarnitine(9) | cytosol | 2.3.1.21 | CPT1A or CPT1C or CPT1B | -
C161 Transport into the Mitochondria | hexadecenoylcarnitine(9) [cytosol] ⇌ hexadecenoylcarnitine(9) [mitochondria] | several | 2.3.1.21 | SLC25A20 | -
Transport of Octadecenoyl Coenzyme A into Mitochondrial Matrix | L-carnitine + oleoyl-CoA → CoA + octadecenoylcarnitine(5) | cytosol | 2.3.1.21 | CPT1A or CPT1C or CPT1B | 1988962 Closed in the default model.
C181 Transport into the Mitochondria | octadecenoylcarnitine(5) [cytosol] ⇌ octadecenoylcarnitine(5) [mitochondria] | several | 2.3.1.21 | SLC25A20 | 14598172
Carnitine Octadecenoyl Transferase | CoA + octadecenoylcarnitine(5) → L-carnitine + oleoyl-CoA | cytosol | - | - | 21749716 Closed in the default model.
Carnitine O-Palmitoyltransferase | L-carnitine + linolenoyl-CoA ⇌ CoA + Alpha-Linolenyl Carnitine | cytosol | 2.3.1.21 | CPT1A or CPT1C or CPT1B | -
Transport into the Mitochondria (Carnitine) | Alpha-Linolenyl Carnitine [cytosol] ⇌ Alpha-Linolenyl Carnitine [mitochondria] | several | - | SLC25A20 | -
Production of Decanoylcarnitine | decanoyl-CoA + L-carnitine ⇌ CoA + Decanoyl Carnitine | cytosol | - | CPT1A or CPT1C or CPT1B | 18767270, 18075239
Transport of Decanoyl Carnitine into Extra Cellular Space | Decanoyl Carnitine [cytosol] → Decanoyl Carnitine [extracellular] | several | - | - | 19720082 Closed in the default model.
Production of Sebacoylcarnitine | L-carnitine + Sebacoyl Coenzyme A → CoA + Sebacoyl Carnitine | cytosol | - | CPT1A or CPT1C or CPT1B | 20173117 Closed in the default model.
Transport of Sebacoyl Carnitine into Cytosol | Sebacoyl Carnitine [peroxisome] ⇌ Sebacoyl Carnitine [cytosol] | several | - | SLC25A20 | 18264800
Transport of Sebacoyl Carnitine into Extra Cellular Space | Sebacoyl Carnitine [cytosol] → Sebacoyl Carnitine [extracellular] | several | - | - | 6959231, 3119938 Closed in the default model.
Production of 3-Ohdecanoylcarnitinec | L-carnitine + (S)-hydroxydecanoyl-CoA ⇌ CoA + 3-Hydroxydecanoylcarnitine | cytosol | - | CPT1A or CPT1C or CPT1B | 10657396, 15794660
Transport of 3-Hydroxydecanoyl Carnitine into Extra Cellular Space | 3-Hydroxydecanoylcarnitine [cytosol] → 3-Hydroxydecanoylcarnitine [extracellular] | several | - | - | 19720082 Closed in the default model.
Production of Dodecanoylcarnitine | lauroyl-CoA + L-carnitine → CoA + Lauroyl Carnitine | cytosol | - | CPT1A or CPT1C or CPT1B | 12828998, 9498103, 3955080 Closed in the default model.
Transport of Lauroyl Carnitine into Extra Cellular Space | Lauroyl Carnitine [cytosol] → Lauroyl Carnitine [extracellular] | several | - | - | 21463612, 12828998, 9498103, 20026021 Closed in the default model.
Production of 3-Ohdodecanoylcarnitinec | L-carnitine + (S)-3-hydroxydodecanoyl-CoA ⇌ CoA + 3-Hydroxydodecanoylcarnitine | cytosol | - | CPT1A or CPT1C or CPT1B | 10657396, 15794660
Transport of 3-Hydroxydodecanoyl Carnitine into Extra Cellular Space | 3-Hydroxydodecanoylcarnitine [cytosol] → 3-Hydroxydodecanoylcarnitine [extracellular] | several | - | - | 15535801 Closed in the default model.
Production of Myristoylcarnitine | L-carnitine + myristoyl-CoA → CoA + tetradecanoylcarnitine | cytosol | - | CPT1A or CPT1C or CPT1B | 19137688, 15653102, 12403251 Closed in the default model.
Production of 3-Hydroxytetradecenoyl Carnitine | L-carnitine + 3-Hydroxy Tetradecenoyl-7 Coenzyme A ⇌ CoA + 3-Hydroxy Tetradecenoyl-7-Carnitine | cytosol | - | CPT1A or CPT1C or CPT1B | 21281499
Excretion of 3-Hydroxy Tetradecenoyl-7-Carnitine | 3-Hydroxy Tetradecenoyl-7-Carnitine [cytosol] → 3-Hydroxy Tetradecenoyl-7-Carnitine [extracellular] | several | - | - | 21281499 Closed in the default model.
Production of Tetradecadienoylcarnitine | L-carnitine + Tetradecadienoyl Coenzyme A → CoA + Tetradecadienoyl Carnitine | cytosol | - | CPT1A or CPT1C or CPT1B | 11433098 Closed in the default model.
Transport of Tetradecadienoyl Carnitine into Extra Cellular Space | Tetradecadienoyl Carnitine [cytosol] → Tetradecadienoyl Carnitine [extracellular] | several | - | - | 19720082 Closed in the default model.
Production of 3-Hydroxytetradeca Dienoyl Carnitine | L-carnitine + 3-Hydroxy Trans5,8Tetradecadienoyl Coenzyme A ⇌ CoA + 3-Hydroxy Trans5,8Tetradecadienoyl Carnitine | cytosol | - | CPT1A or CPT1C or CPT1B | 21281499
Excretion of 3-Hydroxy Trans5,8Tetradecadienoyl Carnitine | 3-Hydroxy Trans5,8Tetradecadienoyl Carnitine [cytosol] → 3-Hydroxy Trans5,8Tetradecadienoyl Carnitine [extracellular] | several | - | - | 21281499 Closed in the default model.
Production of 3-Hydroxytetradecanoylcarnitine | L-carnitine + (S)-3-hydroxytetradecanoyl-CoA ⇌ CoA + 3-Hydroxy-Tetradecanoyl Carnitine | cytosol | - | CPT1A or CPT1C or CPT1B | 15896654
Transport of 3-Hydroxy-Tetradecanoyl Carnitine into Extra Cellular Space | 3-Hydroxy-Tetradecanoyl Carnitine [cytosol] → 3-Hydroxy-Tetradecanoyl Carnitine [extracellular] | several | - | - | 20583174 Closed in the default model.
Production of 3-Hydroxyhexadecenoylcarnitine | L-carnitine + 3-Hydroxyhexadecenoyl Coenzyme A ⇌ CoA + 3-Hydroxyhexadecenoylcarnitine | cytosol | - | CPT1A or CPT1C or CPT1B | 15794660
Transport of 3-Hydroxyhexadecenoyl Carnitine into Extra Cellular Space | 3-Hydroxyhexadecenoylcarnitine [cytosol] → 3-Hydroxyhexadecenoylcarnitine [extracellular] | several | - | - | 19720082 Closed in the default model.
Production of 3-Hydroxy Hexadecadienoyl Carnitine | L-carnitine + 3-Hydroxy Trans7,10-Hexadecadienoyl Coenzyme A ⇌ CoA + 3-Hydroxy Trans7,10-Hexadecadienoyl Carnitine | cytosol | - | CPT1A or CPT1C or CPT1B | 21281499
Excretion of 3-Hydroxy Trans7,10-Hexadecadienoyl Carnitine | 3-Hydroxy Trans7,10-Hexadecadienoyl Carnitine [cytosol] → 3-Hydroxy Trans7,10-Hexadecadienoyl Carnitine [extracellular] | several | - | - | 21281499 Closed in the default model.
Production of Hexadecanedioylcarnitine | L-carnitine + Hexadecanedioyl Coenzyme A ⇌ CoA + Hexadecanedioic Acid Mono-L-Carnitine Ester | cytosol | - | CPT1A or CPT1C or CPT1B | 20173117
Transport of Hexadecanedioic Acid Mono-L-Carnitine Ester into Extra Cellular Space | Hexadecanedioic Acid Mono-L-Carnitine Ester [cytosol] → Hexadecanedioic Acid Mono-L-Carnitine Ester [extracellular] | several | - | - | 2064600 Closed in the default model.
Production of 3-Hydroxyhexadecanoylcarnitinec | L-carnitine + 3-Hydroxyhexadecanoyl Coenzyme A ⇌ CoA + 3-Hydroxyhexadecanoylcarnitine | cytosol | - | CPT1A or CPT1C or CPT1B | 15794660
Transport of 3-Hydroxyhexadecanoyl Carnitine into Extra Cellular Space | 3-Hydroxyhexadecanoylcarnitine [cytosol] → 3-Hydroxyhexadecanoylcarnitine [extracellular] | several | - | - | 19720082 Closed in the default model.
Production of 3-Hydroxyoctadecadienoylcarnitine | L-carnitine + 3-Hydroxyoctadecadienoyl Coenzyme A ⇌ CoA + 3-Hydroxyoctadecadienoylcarnitine | cytosol | - | CPT1A or CPT1C or CPT1B | 15794660
Transport of 3-Hydroxyoctadecadienoyl Carnitine into Extra Cellular Space | 3-Hydroxyoctadecadienoylcarnitine [cytosol] → 3-Hydroxyoctadecadienoylcarnitine [extracellular] | several | - | - | - Closed in the default model.
Production of 3-Hydroxyoctadecanoylcarnitine | L-carnitine + (S)-3-Hydroxyoctadecanoyl Coenzyme A ⇌ CoA + 3-Hydroxyoctadecanoyl Carnitine | cytosol | - | CPT1A or CPT1C or CPT1B | 7977144
Transport of 3-Hydroxyoctadecanoyl Carnitine into Extra Cellular Space | 3-Hydroxyoctadecanoyl Carnitine [cytosol] → 3-Hydroxyoctadecanoyl Carnitine [extracellular] | several | - | - | 19720082 Closed in the default model.
Production of 3-Hydroxybytyryl Carnitinec | L-carnitine + (R)-3-hydroxybutanoyl-CoA ⇌ CoA + 3-Hydroxy Butyryl Carnitine | cytosol | - | CPT1A or CPT1C or CPT1B | 17442642
Transport of 3-Hydroxy Butyryl Carnitine into Extra Cellular Space | 3-Hydroxy Butyryl Carnitine [cytosol] → 3-Hydroxy Butyryl Carnitine [extracellular] | several | - | - | 20157782, 17347912, 11489939 Closed in the default model.
Production of Isovalerylcarnitine | L-carnitine + isovaleryl-CoA ⇌ CoA + Isovaleryl Carnitine | cytosol | - | CPT1A or CPT1C or CPT1B | 20807522, 20591710
Transport of Isovaleryl Carnitine into the Extra Cellular Space | Isovaleryl Carnitine [cytosol] → Isovaleryl Carnitine [extracellular] | several | - | - | 19720082 Closed in the default model.
Production of Tiglylcarnitine | L-carnitine + tiglyl-CoA ⇌ CoA + Tiglyl Carnitine | cytosol | - | CPT1A or CPT1C or CPT1B | 8930414, 14518824
Transport of Tiglyl Carnitine into the Extra Cellular Fluid | Tiglyl Carnitine [cytosol] → Tiglyl Carnitine [extracellular] | several | - | - | 20157782 Closed in the default model.
Production of Hexanoylcarnitine | hexanoyl-CoA + L-carnitine → CoA + Hexanoyl Carnitine | cytosol | - | CPT1A or CPT1C or CPT1B | 8214594, 8496747, 8491807 Closed in the default model.
Transport of Hexanoyl Carnitine into the Extra Cellular Fluid | Hexanoyl Carnitine [cytosol] → Hexanoyl Carnitine [extracellular] | several | - | - | 19720082 Closed in the default model.
Production of Adipoylcarnitine | L-carnitine + Adipoyl Coenzyme A → CoA + Adipoyl Carnitine | cytosol | - | CPT1A or CPT1C or CPT1B | - Closed in the default model.
Transport of Adipoyl Carnitine into Cytosol | Adipoyl Carnitine [peroxisome] ⇌ Adipoyl Carnitine [cytosol] | several | - | SLC25A20 | 18264800
Transport of Adipoyl Carnitine into the Extra Cellular Fluid | Adipoyl Carnitine [cytosol] → Adipoyl Carnitine [extracellular] | several | - | - | 19720082 Closed in the default model.
Production of Suberylcarnitine | L-carnitine + Suberyl Coenzyme A → CoA + Suberyl Carnitine | cytosol | - | CPT1A or CPT1C or CPT1B | - Closed in the default model.
Transport of Suberyl Carnitine into the Extra Cellular Space | Suberyl Carnitine [cytosol] → Suberyl Carnitine [extracellular] | several | - | - | 6959231 Closed in the default model.
Transport of Suberyl Carnitine into Cytosol | Suberyl Carnitine [peroxisome] ⇌ Suberyl Carnitine [cytosol] | several | - | SLC25A20 | 18264800
Formation of Dodecanedioyl Carnitine | L-carnitine + Dodecanedioyl Coenzyme A → CoA + Dodecanedioyl Carnitine | cytosol | - | CPT1A or CPT1C or CPT1B | 16146704 Closed in the default model.
Excretion of Dodecanedioyl Carnitine | Dodecanedioyl Carnitine [cytosol] → Dodecanedioyl Carnitine [extracellular] | several | - | - | 16146704 Closed in the default model.
Transport of Dodecanedioyl Carnitine into Cytosol | Dodecanedioyl Carnitine [peroxisome] ⇌ Dodecanedioyl Carnitine [cytosol] | several | - | SLC25A20 | 18264800
Malonylcoa->Malonylcarnitine | L-carnitine + malonyl-CoA ⇌ CoA + Malonyl Carnitine | cytosol | - | CPT1A or CPT1C or CPT1B | 12651823, 18192268
Transport of Malonyl Carnitine into Extra Cellular Space | Malonyl Carnitine [cytosol] → Malonyl Carnitine [extracellular] | several | - | - | 19720082 Closed in the default model.
Succ->C4Dcc | L-carnitine + succinyl-CoA ⇌ CoA + Succinyl Carnitine | cytosol | - | CPT1A or CPT1C or CPT1B | 15060085
Transport of Succinyl Carnitine into Cytosol | Succinyl Carnitine [peroxisome] ⇌ Succinyl Carnitine [cytosol] | several | - | SLC25A20 | 18264800
Transport of Succinyl Carnitine into the Extra Cellular Space | Succinyl Carnitine [cytosol] → Succinyl Carnitine [extracellular] | several | - | - | 9266369 Closed in the default model.
Production of Glutaryl Carnitine | H+ + L-carnitine + glutaryl-CoA ⇌ CoA + Glutaryl Carnitine | cytosol | - | CPT1A or CPT1C or CPT1B | 16602100
Transport of Glutaryl Carnitine into the Extra Cellular Fluid | Glutaryl Carnitine [cytosol] → Glutaryl Carnitine [extracellular] | several | - | - | 19720082 Closed in the default model.
(3-Hydroxyisovalerylcoa->3-Hydroxyisovalerylcarnitine) | L-carnitine + 3-Hydroxyisovaleryl Coenzyme A ⇌ CoA + 3-Hydroxy-Isovaleryl Carnitine | cytosol | - | CPT1A or CPT1C or CPT1B | 8582058
Transport of 3-Hydroxy-Isovaleryl Carnitine into Extra Cellular Space | 3-Hydroxy-Isovaleryl Carnitine [cytosol] → 3-Hydroxy-Isovaleryl Carnitine [extracellular] | several | - | - | 19720082 Closed in the default model.
Transport of 11-Octadecenoyl Carnitine into the Mitochondrial Matrix | L-carnitine + 11-Octadecenoyl Coenzyme A ⇌ CoA + 11-Octadecenoyl Carnitine | cytosol | - | CPT1A or CPT1C or CPT1B | -
Transport of 11-Octadecenoyl Carnitine into the Mitochondrial Matrix | 11-Octadecenoyl Carnitine [cytosol] ⇌ 11-Octadecenoyl Carnitine [mitochondria] | several | - | SLC25A20 | -
Transport of 11-Octadecenoyl Carnitine into the Mitochondrial Matrix | CoA + 11-Octadecenoyl Carnitine ⇌ L-carnitine + 11-Octadecenoyl Coenzyme A | mitochondria | - | CPT2 | -
Beta Oxidation Fatty Acid | 5 CoA + 4 FAD + 5 H2O + 5 NAD+ + 11-Octadecenoyl Coenzyme A → 5 acetyl-CoA + 4 FADH2 + 5 H+ + 5 NADH + octanoyl-CoA | mitochondria | 4.2.1.74 | ACADM or ACADS | - Closed in the default model.
Fatty Acid Beta Oxidation (C18:1->C16:1), Mitochondrial | CoA + FAD + H2O + NAD+ + 11-Octadecenoyl Coenzyme A → acetyl-CoA + FADH2 + H+ + NADH + palmitoleoyl-CoA | mitochondria | - | ACADVL and HADHA and HADHB | 20195903, 20490924, 17143551
Beta Oxidation Fatty Acid | 4 CoA + 3 FAD + 4 H2O + 4 NAD+ + palmitoleoyl-CoA → 4 acetyl-CoA + 3 FADH2 + 4 H+ + 4 NADH + octanoyl-CoA | mitochondria | 4.2.1.74 | ACADM or ACADS | - Closed in the default model.
Fatty Acid Beta Oxidation (C16:1->C14:1), Mitochondrial | CoA + FAD + H2O + NAD+ + palmitoleoyl-CoA → acetyl-CoA + FADH2 + H+ + NADH + 7-Tetradecenoyl Coenzyme A | mitochondria | - | ACADVL and HADHA and HADHB | 20195903, 20490924, 17143551
Fatty Acid Beta Oxidation (C14:1->C12:1), Mitochondrial | CoA + FAD + H2O + NAD+ + 7-Tetradecenoyl Coenzyme A → acetyl-CoA + FADH2 + H+ + NADH + 5-Dodecenoyl Coenzyme A | mitochondria | - | ACADVL and HADHA and HADHB | 20195903, 20490924, 17143551
Fatty Acid Beta Oxidation (C12:1->C10:1), Mitochondrial | CoA + FAD + H2O + NAD+ + 5-Dodecenoyl Coenzyme A → acetyl-CoA + FADH2 + H+ + NADH + trans-3-decenoyl-CoA | mitochondria | - | ACADM and ECHS1 and HADH and ACAA2 | 20195903, 20490924, 17143551
Fatty Acid Beta Oxidation (C14:1->C14:1Oh), Mitochondrial | FAD + H2O + 7-Tetradecenoyl Coenzyme A → FADH2 + 3-Hydroxy Tetradecenoyl-7 Coenzyme A | mitochondria | - | ACADVL and HADHA | 21281499
Transport of 3-Hydroxytetradecenoyl Coenzyme A from Mitochondria into Cytosol | 3-Hydroxy Tetradecenoyl-7 Coenzyme A [mitochondria] ⇌ 3-Hydroxy Tetradecenoyl-7 Coenzyme A [cytosol] | several | - | DBI | 20511713, 11859412, 16908521, 8001684
Production of 3-Hydroxyhexadecenoylcoa | FAD + H2O + palmitoleoyl-CoA → FADH2 + 3-Hydroxyhexadecenoyl Coenzyme A | mitochondria | - | ACADVL and HADHA | 9510849, 10657369
Transport of 3-Hydroxyhexadecenoylcoa from Mitochondria into the Cytosol | 3-Hydroxyhexadecenoyl Coenzyme A [mitochondria] ⇌ 3-Hydroxyhexadecenoyl Coenzyme A [cytosol] | several | - | DBI | 20511713, 11859412, 16908521, 8001684
Beta Oxidation of Fatty Acid | 5 CoA + 2 FAD + 5 H2O + linolenoyl-CoA + 5 NAD+ → 5 acetyl-CoA + 2 FADH2 + 5 H+ + 5 NADH + octanoyl-CoA | mitochondria | 4.2.1.74 | ACADM or ACADS | - Closed in the default model.
Fatty Acid Beta Oxidation (C18:3->C16:3), Mitochondrial | CoA + FAD + H2O + linolenoyl-CoA + NAD+ → acetyl-CoA + FADH2 + H+ + NADH + 7,10,13-Hexadecatrienoyl Coenzyme A | mitochondria | - | ACADVL and HADHA and HADHB | 20195903, 20490924, 17143551
Fatty Acid Beta Oxidation (C16:3->C14:3), Mitochondrial | CoA + FAD + H2O + NAD+ + 7,10,13-Hexadecatrienoyl Coenzyme A → acetyl-CoA + FADH2 + H+ + NADH + 5,8,11-Tetradecatrienoyl Coenzyme A | mitochondria | - | ACADVL and HADHA and HADHB | 20195903, 20490924, 17143551
Fatty Acid Beta Oxidation (C14:3->C12:3), Mitochondrial | CoA + FAD + H2O + NAD+ + 5,8,11-Tetradecatrienoyl Coenzyme A → acetyl-CoA + FADH2 + H+ + NADH + 3,6,9-Dodecatrienoyl Coenzyme A | mitochondria | - | ACADVL and HADHA and HADHB | 20195903, 20490924, 17143551
Isomerization (C12:3), Mitochondrial | 3,6,9-Dodecatrienoyl Coenzyme A → 2,6,9-Dodecatrienoyl Coenzyme A | mitochondria | - | ECI1 | 15351645
Fatty Acid Beta Oxidation (C12:3->C10:2), Mitochondrial | CoA + H2O + NAD+ + 2,6,9-Dodecatrienoyl Coenzyme A → acetyl-CoA + H+ + NADH + 4,7-Decadienoyl Coenzyme A | mitochondria | - | ECHS1 and HADH and ACAA2 | 20195903, 20490924, 17143551
Fatty Acid Beta Oxidation (C10:2->C10:3), Mitochondrial | FAD + 4,7-Decadienoyl Coenzyme A → FADH2 + 2,4,7-Decatrienoyl Coenzyme A | mitochondria | - | ACADM | 15337167
Fatty Acid Beta Oxidation (C10:3->C10:2), Mitochondrial | H+ + NADPH + 2,4,7-Decatrienoyl Coenzyme A → NADP+ + 3,7-Decadienoyl Coenzyme A | mitochondria | - | DECR1 | 7818482
Isomerization (C10:2), Mitochondrial | 3,7-Decadienoyl Coenzyme A → 2,7-Decadienoyl Coenzyme A | mitochondria | - | ECI1 | 15351645
Fatty Acid Beta Oxidation (C10:2->C8:1), Mitochondrial | CoA + H2O + NAD+ + 2,7-Decadienoyl Coenzyme A → acetyl-CoA + H+ + NADH + 5-Octenoyl Coenzyme A | mitochondria | - | ECHS1 and HADH and ACAA2 | 20195903, 20490924, 17143551
Fatty Acid Beta Oxidation (C8:1->C6:1), Mitochondrial | CoA + FAD + H2O + NAD+ + 5-Octenoyl Coenzyme A → acetyl-CoA + FADH2 + H+ + NADH + 3-Hexenoyl Coenzyme A | mitochondria | - | ACADM and ECHS1 and HADH and ACAA2 | 20195903, 20490924, 17143551
Isomerization (C6:1), Mitochondrial | 3-Hexenoyl Coenzyme A → (2E)-hexenoyl-CoA | mitochondria | - | ECI1 | 15351645
Hydrolysis of 7, 10, 13-Hexadecatrienoylcoa to 7, 10, 13-Hexadecatrienoic Acid | H2O + 7,10,13-Hexadecatrienoyl Coenzyme A → CoA + H+ + (Z,Z,Z)-7,10,13-Hexadecatrienoic Acid | mitochondria | 3.1.2.2 | ACOT7 or ACOT8 or ACOT13 or ACOT2 | 11755680 Closed in the default model.
Beta Oxidation Fatty Acid | 5 CoA + 4 FAD + 5 H2O + 5 NAD+ + oleoyl-CoA → 5 acetyl-CoA + 4 FADH2 + 5 H+ + 5 NADH + octanoyl-CoA | mitochondria | 4.2.1.74 | ACADM or ACADS | - Closed in the default model.
Fatty-Acid- Coenzyme A Ligase | ATP + CoA + Phytanate ⇌ AMP + phytanoyl-CoA + PPi | cytosol | 6.2.1.3 | SLC27A2 | -
Fatty-Acid- Coenzyme A Ligase (Butanoate), Mitochondrial | ATP + CoA + butyrate → AMP + butyryl-CoA + PPi | mitochondria | 6.2.1.2 | ACSM1 | 11470804, 3297476 Closed in the default model.
Beta Oxidation of Long Chain Fatty Acid (Odd Chain) | 7 CoA + 7 FAD + 7 H2O + heptadecanoyl-CoA + 7 NAD+ → 7 acetyl-CoA + 7 FADH2 + 7 H+ + 7 NADH + propanoyl-CoA | mitochondria | 1.3.99.3 | ACADM | 2565344 Closed in the default model.
Beta Oxidation of Fatty Acid | 5 CoA + 3 FAD + 5 H2O + linoleoyl-CoA + 5 NAD+ → 5 acetyl-CoA + 3 FADH2 + 5 H+ + 5 NADH + octanoyl-CoA | mitochondria | 4.2.1.74 | ACADM or ACADS | - Closed in the default model.
Beta Oxidation of Fatty Acid | (6Z,9Z)-octadecadienoyl-CoA + 5 CoA + 3 FAD + 5 H2O + 5 NAD+ → 5 acetyl-CoA + 3 FADH2 + 5 H+ + 5 NADH + octanoyl-CoA | mitochondria | 4.2.1.74 | ACADM or ACADS | - Closed in the default model.
Beta Oxidation of Long Chain Fatty Acid | CoA + eicosanoyl-CoA + FAD + H2O + NAD+ → acetyl-CoA + FADH2 + H+ + NADH + stearoyl-CoA | mitochondria | 4.2.1.74 | ACADM or ACADS | - Closed in the default model.
Beta Oxidation of Long Chain Fatty Acid | CoA + FAD + H2O + NAD+ + stearoyl-CoA → acetyl-CoA + FADH2 + H+ + NADH + palmitoyl-CoA | mitochondria | 1.3.99.3 | ACADM or ACADS | 2565344, 3035565 Closed in the default model.
Beta Oxidation of Long Chain Fatty Acid | 7 CoA + 7 FAD + 7 H2O + 7 NAD+ + palmitoyl-CoA → 8 acetyl-CoA + 7 FADH2 + 7 H+ + 7 NADH | mitochondria | 1.3.99.3 | ACADM or ACADS | 2565344, 3035565 Closed in the default model.
Beta Oxidation of Long Chain Fatty Acid | 4 CoA + 4 FAD + 4 H2O + 4 NAD+ + palmitoyl-CoA → 4 acetyl-CoA + 4 FADH2 + 4 H+ + 4 NADH + octanoyl-CoA | mitochondria | 4.2.1.74 | ACADM or ACADS | - Closed in the default model.
Trans-Hexadec-2-Enoyl Coenzyme A Reductase | NADP+ + palmitoyl-CoA → (2E)-hexadecenoyl-CoA + H+ + NADPH | mitochondria | 1.3.1.38 | PECR or MECR | 12654921 Closed in the default model.
Palmitoyl Coenzyme A:Oxygen 2-Oxidoreductase | palmitoyl-CoA + ubiquinone → (2E)-hexadecenoyl-CoA + ubiquinol | mitochondria | 1.3.99.3 | ACADVL or ACOX3 or ACADL or ACADM or ACOX1 | 17603022, 1774065, 3597357, 6240978, 7876265 Closed in the default model.
Fatty Acid Beta Oxidation (C16->C14), Mitochondrial | CoA + FAD + H2O + NAD+ + palmitoyl-CoA → acetyl-CoA + FADH2 + H+ + myristoyl-CoA + NADH | mitochondria | - | ACADVL and HADHA and HADHB | 20195903, 20490924, 17143551
Beta Oxidation of Long Chain Fatty Acid | 6 CoA + 6 FAD + 6 H2O + myristoyl-CoA + 6 NAD+ → 7 acetyl-CoA + 6 FADH2 + 6 H+ + 6 NADH | mitochondria | 1.3.99.3 | ACADM or ACADS | 2565344 Closed in the default model.
Trans-Tetradec-2-Enoyl Coenzyme A Reductase | myristoyl-CoA + NADP+ ⇌ (2E)-tetradecenoyl-CoA + H+ + NADPH | mitochondria | 1.3.1.38 | PECR or MECR | 12654921
Acyl-CoA Oxidase | myristoyl-CoA + ubiquinone → (2E)-tetradecenoyl-CoA + ubiquinol | mitochondria | 1.3.3.6 | ACOX3 or ACOX1 | 17603022, 1774065, 3597357, 6240978, 7876265 Closed in the default model.
Fatty Acid Beta Oxidation (C14->C12), Mitochondrial | CoA + FAD + H2O + myristoyl-CoA + NAD+ → acetyl-CoA + FADH2 + H+ + lauroyl-CoA + NADH | mitochondria | - | ACADVL and HADHA and HADHB | 20195903, 20490924, 17143551
Trans-Dodec-2-Enoyl Coenzyme A Reductase | lauroyl-CoA + NADP+ → (2E)-dodecenoyl-CoA + H+ + NADPH | mitochondria | 1.3.1.38 | PECR or MECR | 12654921 Closed in the default model.
Acyl-CoA Oxidase | lauroyl-CoA + ubiquinone → (2E)-dodecenoyl-CoA + ubiquinol | mitochondria | 1.3.3.6 | ACOX3 or ACOX1 | 17603022, 1774065, 3597357, 6240978, 7876265 Closed in the default model.
Fatty Acid Beta Oxidation (C12->C10), Mitochondrial | CoA + FAD + H2O + lauroyl-CoA + NAD+ → acetyl-CoA + decanoyl-CoA + FADH2 + H+ + NADH | mitochondria | - | ACADM and ECHS1 and HADH and ACAA2 | 20195903, 20490924, 17143551
Trans-Dec-2-Enoyl Coenzyme A Reductase | decanoyl-CoA + NADP+ ⇌ (2E)-decenoyl-CoA + H+ + NADPH | mitochondria | 1.3.1.38 | PECR or MECR | 12654921
Fatty Acid Beta Oxidation (C10:1->C8), Mitochondrial | (2E)-decenoyl-CoA + CoA + H2O + NAD+ → acetyl-CoA + H+ + NADH + octanoyl-CoA | mitochondria | - | ECHS1 and HADH and ACAA2 | 20195903, 20490924, 17143551
Acyl-CoA Oxidase | decanoyl-CoA + ubiquinone → (2E)-decenoyl-CoA + ubiquinol | mitochondria | 1.3.3.6 | ACOX3 or ACOX1 | 17603022, 1774065, 3597357, 6240978, 7876265 Closed in the default model.
Fatty Acid Beta Oxidation (C10->Ohc10), Mitochondrial | decanoyl-CoA + FAD + H2O → (S)-hydroxydecanoyl-CoA + FADH2 | mitochondria | - | ACADM and ECHS1 | 1730577, 1912723, 7318031
Transport of (S)-3-Hydroxydecanoyl Coenzyme A from Mitochondria into the Cytosol | (S)-hydroxydecanoyl-CoA [mitochondria] ⇌ (S)-hydroxydecanoyl-CoA [cytosol] | several | - | DBI | 20511713, 11859412, 16908521, 8001684
Fatty Acid Beta Oxidation (C10->C8), Mitochondrial | CoA + decanoyl-CoA + FAD + H2O + NAD+ → acetyl-CoA + FADH2 + H+ + NADH + octanoyl-CoA | mitochondria | - | ACADM and ECHS1 and HADH and ACAA2 | 20195903, 20490924, 17143551
Fatty Acid Beta Oxidation (C12->Ohc12), Mitochondrial | FAD + H2O + lauroyl-CoA → (S)-3-hydroxydodecanoyl-CoA + FADH2 | mitochondria | - | ACADM and ECHS1 | 1730577
Transport of (S)-3-Hydroxydodecanoyl Coenzyme A from Mitochondria into the Cytosol | (S)-3-hydroxydodecanoyl-CoA [mitochondria] ⇌ (S)-3-hydroxydodecanoyl-CoA [cytosol] | several | - | DBI | 20511713, 11859412, 16908521, 8001684
Fatty Acid Beta Oxidation (C14->C14Oh), Mitochondrial | FAD + H2O + myristoyl-CoA → (S)-3-hydroxytetradecanoyl-CoA + FADH2 | mitochondria | - | ACADVL and HADHA | 11427448